Lysine degradation in Acinetobacter baumannii strain 980514.3
Subsystem of iCN718 strain model 980514.3, a genome-scale metabolic model of Acinetobacter baumannii strain 980514.3. It holds 5 reactions and 4 genes.

1. OGDE1
   2 Oxoadipate + Lipoamide C8H15NOS2 -> S-Glutaryldihydrolipoamide + CO2  (cytosol)
   Genes: ABAYE0780

2. Glutaryl CoAdihydrolipoamide S succinyltransferase (GLCOASYNT), EC 2.3.1.61
   S-Glutaryldihydrolipoamide + CoA <-> Dihydrolipoamide C8H17NOS2 + Glutaryl-CoA mitochondria  (cytosol)
   Genes: ABAYE0781

3. GCDH
   Glutaryl-CoA mitochondria <-> Crotonoyl-CoA + CO2  (cytosol)
   Genes: ABAYE3097

4. ABSD
   L-Lysine + NADPH + O2 <-> NADP+ + Nhlys  (cytosol)
   Genes: ABAYE1094

5. ALDH_1
   H2O + (S)-Methylmalonate semialdehyde + NAD+ <-> 2 H+ + Methylmalonate + NADH  (cytosol)